AGORA 1.03 Bacteroides sp. 4_1_36: Plant polysaccharide degradation
Organism: Bacteroides sp. 4_1_36
6 reactions and 8 genes.

1. arabinotriose arabinosidase
   Arabinotriose + 2 Water -> 3 L-arabinose  (extracellular space)
   Genes: 457393.3.peg.1579 or (457393.3.peg.2054 and 457393.3.peg.2056)

2. Alpha-galactosidase (EC 3.2.1.22)
   Water + mannotriose (beta-1,4) <-> D-Galactose + Melibiose  (cytosol)
   Genes: 457393.3.peg.1312 or 457393.3.peg.2138

3. a-galactosidase (stachyose)
   Water + Stachyose <-> D-Galactose + Raffinose  (cytosol)
   Genes: 457393.3.peg.1312 or 457393.3.peg.2138

4. Raffinose galactohydrolase, EC 3.2.1, 3.2.1.22
   Water + Raffinose -> D-Galactose + Sucrose  (cytosol)
   Genes: 457393.3.peg.1312 or 457393.3.peg.2138

5. raffinose hydrolyzing enzyme, EC 3.2.1.26
   Water + Raffinose -> D-Fructose + Melibiose  (cytosol)
   Genes: 457393.3.peg.1860 and 457393.3.peg.1862 and 457393.3.peg.1863

6. a-galactosidase (melibiose), EC 3.2.1.22
   Water + Melibiose -> D-Galactose + D-glucose  (cytosol)
   Genes: 457393.3.peg.1312 or 457393.3.peg.2138

Genes: 457393.3.peg.1579, 457393.3.peg.2054, 457393.3.peg.2056, 457393.3.peg.1312, 457393.3.peg.2138, 457393.3.peg.1860, 457393.3.peg.1862, 457393.3.peg.1863